Transport in Streptomyces coelicolor A3(2)
Subsystem of iKS1317_legacy (sulheim/iKS1317), a genome-scale metabolic model of Streptomyces coelicolor A3(2). It holds 164 reactions and 234 genes.
The model file names no subsystems; reactions are grouped by the subsystem or pathway that their identifiers have in BiGG, VMH, KEGG or MetaCyc, so a group may be only a fragment of its pathway.

1. inorganic diphosphatase (one proton translocation) (PPA_1), EC 3.6.1.1
   Diphosphate [cytoplasm] + H2O [cytoplasm] => 2 Phosphate [cytoplasm] + H+ [extracellular]
   Genes: SCO3409 or SCO3547

2. calcium (Ca+2) transport in/out via proton antiport (CA2t4)
   Calcium [cytoplasm] + H+ [extracellular] <=> H+ [cytoplasm] + Calcium [extracellular]
   Genes: SCO1962

3. Cadmium (Cd+2) ABC transporter (CD2abc)
   H2O [cytoplasm] + Cadmium [cytoplasm] + ATP [cytoplasm] => H+ [cytoplasm] + Cadmium [extracellular] + Phosphate [cytoplasm] + ADP [cytoplasm]
   Genes: SCO6460

4. cadmium (Cd+2) transport in/out via proton antiport (CD2t4)
   H+ [extracellular] + Cadmium [cytoplasm] <=> H+ [cytoplasm] + Cadmium [extracellular]
   Genes: SCO0776 or SCO1310 or SCO2772 or SCO6751

5. chloride transport out via proton antiport (2:1) (CLt3_2)
   H+ [cytoplasm] + 2 Chloride [extracellular] => 2 Chloride [cytoplasm] + H+ [extracellular]
   Genes: SCO5964 or SCO6320

6. ferricoelichelin transport via ABC system (COELICHELINabc)
   H2O [cytoplasm] + ATP [cytoplasm] + Ferricoelichelin [extracellular] => Phosphate [cytoplasm] + H+ [cytoplasm] + Ferricoelichelin [cytoplasm] + ADP [cytoplasm]
   Genes: (SCO0495 and SCO0496 and SCO0497 and SCO0494) or (SCO7398 and SCO7399 and SCO7400) or (SCO0996 and SCO0997 and SCO0998) or (SCO2272 and SCO2273 and SCO2274) or (SCO7216 and SCO7217 and SCO7218)

7. coelichelin secretion (COELICHELINUt)
   Coelichelin (unloaded) [cytoplasm] + H+ [extracellular] => H+ [cytoplasm] + Coelichelin (unloaded) [extracellular]
   Genes: SCO0491 and SCO0493

8. Copper (Cu +1) ABC transporter (CU1abc)
   ATP [cytoplasm] + H2O [cytoplasm] + Cu+ [cytoplasm] => Phosphate [cytoplasm] + Cu+ [extracellular] + H+ [cytoplasm] + ADP [cytoplasm]
   Genes: SCO1046 or SCO2731

9. Copper (Cu+2) ABC transporter (CU2abc)
   Cu2+ [cytoplasm] + ATP [cytoplasm] + H2O [cytoplasm] => Phosphate [cytoplasm] + Cu2+ [extracellular] + H+ [cytoplasm] + ADP [cytoplasm]
   Genes: SCO6460

10. iron (III) transport via ABC system (FE3abc), EC 3.6.3.30
   ATP [cytoplasm] + Fe3+ [extracellular] + H2O [cytoplasm] => Phosphate [cytoplasm] + Fe3+ [cytoplasm] + H+ [cytoplasm] + ADP [cytoplasm]
   Genes: SCO5923 and SCO5924 and SCO5925

11. ferrioxamine B transport via ABC system (FEOXAMBabc)
   ATP [cytoplasm] + Ferrioxamine B [extracellular] + H2O [cytoplasm] => Phosphate [cytoplasm] + Ferrioxamine B [cytoplasm] + H+ [cytoplasm] + ADP [cytoplasm]
   Genes: (SCO7398 and SCO7399 and SCO7400) or SCO2780

12. desferrioxamine B secretion (FEOXAMBUt)
   H+ [extracellular] + Ferrioxamine B (unloaded) [cytoplasm] => H+ [cytoplasm] + Ferrioxamine B (unloaded) [extracellular]

13. ferrioxamine E transport via ABC system (FEOXAMEabc)
   ATP [cytoplasm] + Ferrioxamine E [extracellular] + H2O [cytoplasm] => Phosphate [cytoplasm] + Ferrioxamine E [cytoplasm] + H+ [cytoplasm] + ADP [cytoplasm]
   Genes: SCO2780

14. desferrioxamine E secretion (FEOXAMEUt)
   Ferrioxamine E (unloaded) [cytoplasm] + H+ [extracellular] => H+ [cytoplasm] + Ferrioxamine E (unloaded) [extracellular]

15. Potassium ABC transporter (Kabc), EC 3.6.3.10, 3.6.3.12
   ATP [cytoplasm] + H2O [cytoplasm] + potassium [extracellular] => Phosphate [cytoplasm] + potassium [cytoplasm] + H+ [cytoplasm] + ADP [cytoplasm]
   Genes: SCO3716 and SCO3717 and SCO3718

16. magnesium (+2) transport in via diffusion (MG2t)
   magnesium [extracellular] => magnesium [cytoplasm]
   Genes: SCO1667 or SCO5157

17. Magnesium (Mg+2) ABC transporter  (uptake) (MG2uabc)
   magnesium [extracellular] + H2O [cytoplasm] + ATP [cytoplasm] => H+ [cytoplasm] + Phosphate [cytoplasm] + magnesium [cytoplasm] + ADP [cytoplasm]
   Genes: SCO2499

18. molybdate transport via ABC system (MOBDabc), EC 3.6.3.29
   ATP [cytoplasm] + H2O [cytoplasm] + Molybdate [extracellular] => Phosphate [cytoplasm] + H+ [cytoplasm] + ADP [cytoplasm] + Molybdate [cytoplasm]
   Genes: SCO3706 and SCO3705 and SCO3704

19. sodium proton antiporter (H:NA is 2) (NAt3_2)
   Sodium [cytoplasm] + 2 H+ [extracellular] => 2 H+ [cytoplasm] + Sodium [extracellular]
   Genes: SCO0015 or SCO0285 or SCO3564 or SCO7832

20. phosphate transport via ABC system (uptake) (Piabc)
   ATP [cytoplasm] + Phosphate [extracellular] + H2O [cytoplasm] => 2 Phosphate [cytoplasm] + H+ [cytoplasm] + ADP [cytoplasm]
   Genes: (SCO4139 and SCO4140 and SCO4141 and SCO4142) or SCO2428 or (SCO6814 and SCO6815 and SCO6816)

21. sulfate transport in via proton symport (SO4t2)
   Sulfate [extracellular] + H+ [extracellular] => H+ [cytoplasm] + Sulfate [cytoplasm]
   Genes: SCO3276

22. sulfate transport via ABC system (SULabc), EC 3.6.3.25
   H2O [cytoplasm] + ATP [cytoplasm] + Sulfate [extracellular] => H+ [cytoplasm] + Phosphate [cytoplasm] + Sulfate [cytoplasm] + ADP [cytoplasm]
   Genes: SCO3706 and SCO3705 and SCO3704

23. tungstate transport via ABC system (TUNGSabc)
   H2O [cytoplasm] + ATP [cytoplasm] + Tungstate [extracellular] => Tungstate [cytoplasm] + H+ [cytoplasm] + Phosphate [cytoplasm] + ADP [cytoplasm]
   Genes: SCO3706 and SCO3705 and SCO3704

24. 1,4-alpha-D-glucan transport via ABC system (14GLUCANabc)
   H2O [cytoplasm] + ATP [cytoplasm] + 1,4-alpha-D-glucan [extracellular] => 1,4-alpha-D-glucan [cytoplasm] + Phosphate [cytoplasm] + H+ [cytoplasm] + ADP [cytoplasm]
   Genes: SCO2229 and SCO2230 and SCO2231 and SCO4240

25. 5-Dehydro-D-gluconate transport via proton symport, reversible (5DGLCNt2r)
   5-Dehydro-D-gluconate [extracellular] + H+ [extracellular] <=> H+ [cytoplasm] + 5-Dehydro-D-gluconate [cytoplasm]
   Genes: SCO1680 or SCO4991

26. 5-Methylthio-D-ribose transport via proton symport (5MTRt2)
   H+ [cytoplasm] + 5-Methylthio-D-ribose [cytoplasm] => 5-Methylthio-D-ribose [extracellular] + H+ [extracellular]

27. D-arabinitol transport via ABC system (ABTabc)
   H2O [cytoplasm] + ATP [cytoplasm] + D-Arabinitol [extracellular] => H+ [cytoplasm] + Phosphate [cytoplasm] + ADP [cytoplasm] + D-Arabinitol [cytoplasm]
   Genes: SCO1899 and SCO1900 and SCO1898 and SCO4240

28. N-Acetyl-D-glucosamine transport via PEP:Pyr PTS (ACGApts)
   N-Acetyl-D-glucosamine [extracellular] + Phosphoenolpyruvate [cytoplasm] => Pyruvate [cytoplasm] + N-Acetyl-D-glucosamine 6-phosphate [cytoplasm]
   Genes: SCO2905 and SCO2906 and SCO2907 and SCO1391 and SCO5841

29. O-Acetyl-L-serine transport via facilitated transport (ACSERt)
   O-Acetyl-L-serine [cytoplasm] <=> O-Acetyl-L-serine [extracellular]
   Genes: SCO2756

30. Na+/Acetate symport (ACt4)
   Acetate [extracellular] + Sodium [extracellular] => Sodium [cytoplasm] + Acetate [cytoplasm]
   Genes: SCO1822

31. actinorhodin transport via facilitated transport (ACTt)
   2 Nicotinamide adenine dinucleotide [cytoplasm] + Actinorhodin [cytoplasm] => gamma-actinorhodin [extracellular] + 2 Nicotinamide adenine dinucleotide - reduced [cytoplasm]
   Genes: SCO5083 and SCO5084

32. adenosine transport in via proton symport, reversible (ADNt2)
   Adenosine [extracellular] + H+ [extracellular] <=> H+ [cytoplasm] + Adenosine [cytoplasm]

33. L-alanine transport via ABC system (ALAabc)
   H2O [cytoplasm] + ATP [cytoplasm] + L-Alanine [extracellular] => L-Alanine [cytoplasm] + H+ [cytoplasm] + Phosphate [cytoplasm] + ADP [cytoplasm]
   Genes: (SCO0709 and SCO0710 and SCO0707 and SCO0708 and SCO0706) or (SCO2011 and SCO2012 and SCO2009 and SCO2010 and SCO2008) or (SCO7181 and SCO7182 and SCO7183 and SCO7184 and SCO7185)

34. L-arabinose transport via ABC system (ARBabc), EC 3.6.3.17
   H2O [cytoplasm] + L-Arabinose [extracellular] + ATP [cytoplasm] => H+ [cytoplasm] + Phosphate [cytoplasm] + L-Arabinose [cytoplasm] + ADP [cytoplasm]
   Genes: SCO6567 and SCO6568 and SCO6569

35. L-arabinose transport via proton symport (ARBt2r)
   L-Arabinose [extracellular] + H+ [extracellular] <=> L-Arabinose [cytoplasm] + H+ [cytoplasm]

36. L-asparagine reversible transport via proton symport (ASNt2r)
   L-Asparagine [extracellular] + H+ [extracellular] <=> H+ [cytoplasm] + L-Asparagine [cytoplasm]
   Genes: SCO6734

37. arsenite efflux via ATP hydrolysis (ASO3t8)
   H2O [cytoplasm] + ATP [cytoplasm] + arsenite [cytoplasm] => arsenite [extracellular] + H+ [cytoplasm] + Phosphate [cytoplasm] + ADP [cytoplasm]
   Genes: SCO7367 or SCO3577 or SCO3578

38. L-aspartate transport via ABC system (ASPabc), EC 3.6.3.21
   H2O [cytoplasm] + ATP [cytoplasm] + L-Aspartate [extracellular] => H+ [cytoplasm] + Phosphate [cytoplasm] + L-Aspartate [cytoplasm] + ADP [cytoplasm]
   Genes: SCO5777 and SCO5774 and SCO5775 and SCO5776

39. L-aspartate transport in via proton symport (ASPt2r)
   L-Aspartate [extracellular] + H+ [extracellular] => H+ [cytoplasm] + L-Aspartate [cytoplasm]
   Genes: SCO4498

40. beta-alanine transport in via proton symport (BALAt2)
   beta-Alanine [extracellular] + H+ [extracellular] => H+ [cytoplasm] + beta-Alanine [cytoplasm]
   Genes: SCO2914

41. Cobinamide transport via ABC system (uptake) (CBIabc), EC 3.6.3.33
   ATP [cytoplasm] + H2O [cytoplasm] + Cobinamide [extracellular] => Phosphate [cytoplasm] + H+ [cytoplasm] + Cobinamide [cytoplasm] + ADP [cytoplasm]

42. calcium-dependent antibiotics 2b transport via ABC system (CDAabc)
   H2O [cytoplasm] + ATP [cytoplasm] + calcium-dependent antibiotics 2b [cytoplasm] => H+ [cytoplasm] + Phosphate [cytoplasm] + calcium-dependent antibiotics 2b [extracellular] + ADP [cytoplasm]
   Genes: (SCO3223 and SCO3224) or SCO3235

43. cellobiose transport via ABC system (CELLBabc)
   H2O [cytoplasm] + Cellobiose [extracellular] + ATP [cytoplasm] => H+ [cytoplasm] + Phosphate [cytoplasm] + Cellobiose [cytoplasm] + ADP [cytoplasm]
   Genes: (SCO2796 and SCO2797 and SCO2795 and SCO4240) or (SCO7556 and SCO7557 and SCO7555 and SCO4240)

44. choline transport via ABC system (CHLabc)
   ATP [cytoplasm] + Choline [extracellular] + H2O [cytoplasm] => Phosphate [cytoplasm] + H+ [cytoplasm] + ADP [cytoplasm] + Choline [cytoplasm]
   Genes: (SCO2931 and SCO2930 and SCO2932 and SCO2933) or (SCO6062 and SCO6063 and SCO6064 and SCO6065)

45. citrate transport out via proton antiport (CITt3)
   H+ [extracellular] + Citrate [cytoplasm] => Citrate [extracellular] + H+ [cytoplasm]

46. cytosine transport in via proton symport (CSNt2)
   Cytosine [extracellular] + H+ [extracellular] => H+ [cytoplasm] + Cytosine [cytoplasm]
   Genes: SCO0572

47. cytosine transport in via proton symport, reversible (CSNt2r)
   Cytosine [extracellular] + H+ [extracellular] <=> H+ [cytoplasm] + Cytosine [cytoplasm]
   Genes: SCO5524 or SCO5579

48. cytidine transport in via proton symport, reversible (CYTDt2)
   Cytidine [extracellular] + H+ [extracellular] <=> Cytidine [cytoplasm] + H+ [cytoplasm]

49. D-alanine transport in via proton symport (DALAt2r)
   D-Alanine [extracellular] + H+ [extracellular] => D-Alanine [cytoplasm] + H+ [cytoplasm]
   Genes: SCO2914

50. Dihydroxyacetone transport via facilitated diffusion (DHAt)
   Dihydroxyacetone [extracellular] <=> Dihydroxyacetone [cytoplasm]

51. epimelibiose transport in via symport (EPMt2)
   Epimelibiose [extracellular] + H+ [extracellular] => H+ [cytoplasm] + Epimelibiose [cytoplasm]

52. formaldehyde transport via diffusion (FALDt)
   Formaldehyde [extracellular] <=> Formaldehyde [cytoplasm]
   Genes: none (spontaneous)

53. formate transport via diffusion (FORti)
   Formate [cytoplasm] => Formate [extracellular]
   Genes: none (spontaneous)

54. D-fructose transport via PEP:Pyr PTS (FRUpts)
   D-Fructose [extracellular] + Phosphoenolpyruvate [cytoplasm] => Pyruvate [cytoplasm] + D-Fructose 1-phosphate [cytoplasm]
   Genes: SCO3196 and SCO1391 and SCO5841

55. D-galactonate transport via proton symport (GALCTNt2)
   D-Galactonate [extracellular] + H+ [extracellular] => H+ [cytoplasm] + D-Galactonate [cytoplasm]
   Genes: SCO0313

56. 1-alpha-D-Galactosyl-myo-inositol transport in via symport (GALIt2)
   1-alpha-D-Galactosyl-myo-inositol [extracellular] + H+ [extracellular] => H+ [cytoplasm] + 1-alpha-D-Galactosyl-myo-inositol [cytoplasm]

57. galactosylglycerol transport in via symport (GGLt2)
   Galactosylglycerol [extracellular] + H+ [extracellular] => Galactosylglycerol [cytoplasm] + H+ [cytoplasm]

58. D-gluconate transport via proton symport, reversible (GLCNt2r)
   D-Gluconate [extracellular] + H+ [extracellular] <=> H+ [cytoplasm] + D-Gluconate [cytoplasm]
   Genes: SCO1680 or SCO4991

59. L-glutamine transport via ABC system (GLNabc), EC 3.6.3.21
   H2O [cytoplasm] + ATP [cytoplasm] + L-Glutamine [extracellular] => Phosphate [cytoplasm] + L-Glutamine [cytoplasm] + H+ [cytoplasm] + ADP [cytoplasm]
   Genes: SCO5258 and SCO5259 and SCO5260

60. L-glutamate transport via ABC system (GLUabc), EC 3.6.3.21
   ATP [cytoplasm] + H2O [cytoplasm] + L-Glutamate [extracellular] => Phosphate [cytoplasm] + H+ [cytoplasm] + ADP [cytoplasm] + L-Glutamate [cytoplasm]
   Genes: SCO5777 and SCO5774 and SCO5775 and SCO5776

61. L-glutamate transport via proton symport, reversible (GLUt2r)
   H+ [extracellular] + L-Glutamate [extracellular] <=> H+ [cytoplasm] + L-Glutamate [cytoplasm]
   Genes: SCO4498

62. Glycine betaine transport via ABC system (GLYBabc)
   ATP [cytoplasm] + H2O [cytoplasm] + Glycine betaine [extracellular] => Phosphate [cytoplasm] + H+ [cytoplasm] + Glycine betaine [cytoplasm] + ADP [cytoplasm]
   Genes: (SCO2931 and SCO2930 and SCO2932 and SCO2933) or (SCO6062 and SCO6063 and SCO6064 and SCO6065)

63. Glycine betaine transport via proton symport (GLYBt2r)
   H+ [extracellular] + Glycine betaine [extracellular] => H+ [cytoplasm] + Glycine betaine [cytoplasm]
   Genes: SCO1225 or SCO2336 or SCO7395

64. D-glycerate transport via proton symport, reversible (GLYCAt2r)
   (R)-Glycerate [extracellular] + H+ [extracellular] <=> (R)-Glycerate [cytoplasm] + H+ [cytoplasm]
   Genes: SCO2541

65. glycolate transport via sodium symport (GLYCLTt4)
   Glycolate [extracellular] + Sodium [extracellular] => Glycolate [cytoplasm] + Sodium [cytoplasm]
   Genes: SCO1822

66. h2s transport (H2St1)
   Hydrogen sulfide [extracellular] <=> Hydrogen sulfide [cytoplasm]
   Genes: none (spontaneous)

67. L-histidine reversible transport via proton symport (HISt2r)
   L-Histidine [extracellular] + H+ [extracellular] <=> H+ [cytoplasm] + L-Histidine [cytoplasm]
   Genes: SCO2914

68. L-homoserineserine efflux via proton symport (HOMt2)
   L-Homoserine [cytoplasm] + H+ [extracellular] => H+ [cytoplasm] + L-Homoserine [extracellular]
   Genes: SCO4374 or SCO3362

69. L-isoleucine transport via ABC system (ILEabc)
   H2O [cytoplasm] + ATP [cytoplasm] + L-Isoleucine [extracellular] => L-Isoleucine [cytoplasm] + H+ [cytoplasm] + Phosphate [cytoplasm] + ADP [cytoplasm]
   Genes: (SCO0709 and SCO0710 and SCO0707 and SCO0708 and SCO0706) or (SCO2011 and SCO2012 and SCO2009 and SCO2010 and SCO2008) or (SCO7181 and SCO7182 and SCO7183 and SCO7184 and SCO7185)

70. L-isoleucine transport via proton symport (ILEt2r)
   L-Isoleucine [extracellular] + H+ [extracellular] <=> H+ [cytoplasm] + L-Isoleucine [cytoplasm]

71. Na+/myo-inositol symporter (INOSTt4)
   myo-Inositol [extracellular] + Sodium [extracellular] => myo-Inositol [cytoplasm] + Sodium [cytoplasm]
   Genes: SCO3139

72. inosine transport in via proton symport, reversible (INSt2)
   Inosine [extracellular] + H+ [extracellular] <=> Inosine [cytoplasm] + H+ [cytoplasm]

73. L-alanyl-D-glutamate transport in via proton symport (LALADGLUt)
   H+ [extracellular] + L-alanine-D-glutamate [extracellular] => H+ [cytoplasm] + L-alanine-D-glutamate [cytoplasm]
   Genes: SCO3064

74. Lactose transport via ABC system (LCTSabc)
   H2O [cytoplasm] + Lactose [extracellular] + ATP [cytoplasm] => H+ [cytoplasm] + Lactose [cytoplasm] + Phosphate [cytoplasm] + ADP [cytoplasm]
   Genes: SCO7409 and SCO7410 and SCO7408

75. L-leucine transport via ABC system (LEUabc)
   H2O [cytoplasm] + L-Leucine [extracellular] + ATP [cytoplasm] => H+ [cytoplasm] + Phosphate [cytoplasm] + L-Leucine [cytoplasm] + ADP [cytoplasm]
   Genes: (SCO0709 and SCO0710 and SCO0707 and SCO0708 and SCO0706) or (SCO2011 and SCO2012 and SCO2009 and SCO2010 and SCO2008) or (SCO7181 and SCO7182 and SCO7183 and SCO7184 and SCO7185)

76. L-leucine transport via proton symport (LEUt2r)
   L-Leucine [extracellular] + H+ [extracellular] <=> H+ [cytoplasm] + L-Leucine [cytoplasm]

77. Lipoate transport via proton symport (LIPOt2)
   H+ [extracellular] + Lipoate [extracellular] => H+ [cytoplasm] + Lipoate [cytoplasm]

78. L-lysine transport out via proton antiport (LYSt3r)
   L-Lysine [cytoplasm] + H+ [extracellular] => L-Lysine [extracellular] + H+ [cytoplasm]
   Genes: SCO7308

79. L-Lyxose transport via proton symport (LYXt2)
   L-Lyxose [extracellular] + H+ [extracellular] => H+ [cytoplasm] + L-Lyxose [cytoplasm]

80. L-malate transport out via proton antiport (MALt3)
   L-Malate [cytoplasm] + H+ [extracellular] => L-Malate [extracellular] + H+ [cytoplasm]

81. maltose transport via ABC system (MALTabc), EC 3.6.3.19
   H2O [cytoplasm] + Maltose [extracellular] + ATP [cytoplasm] => Phosphate [cytoplasm] + H+ [cytoplasm] + Maltose [cytoplasm] + ADP [cytoplasm]
   Genes: SCO2229 and SCO2230 and SCO2231 and SCO4240

82. maltohexaose transport via ABC system (MALTHXabc)
   ATP [cytoplasm] + Maltohexaose [extracellular] + H2O [cytoplasm] => Phosphate [cytoplasm] + Maltohexaose [cytoplasm] + H+ [cytoplasm] + ADP [cytoplasm]
   Genes: SCO2229 and SCO2230 and SCO2231 and SCO4240

83. Maltotriose transport via ABC system (MALTTRabc), EC 3.6.3
   ATP [cytoplasm] + H2O [cytoplasm] + Maltotriose [extracellular] => Phosphate [cytoplasm] + Maltotriose [cytoplasm] + H+ [cytoplasm] + ADP [cytoplasm]
   Genes: SCO2229 and SCO2230 and SCO2231 and SCO4240

84. melibiitol transport in via symport (MELTt2)
   Melibiitol [extracellular] + H+ [extracellular] => H+ [cytoplasm] + Melibiitol [cytoplasm]

85. L-methionine transport via ABC system (METabc)
   H2O [cytoplasm] + ATP [cytoplasm] + L-Methionine [extracellular] => H+ [cytoplasm] + Phosphate [cytoplasm] + ADP [cytoplasm] + L-Methionine [cytoplasm]
   Genes: SCO1559 and SCO1558 and SCO1557

86. mannitol transport via ABC system (MNLabc)
   H2O [cytoplasm] + ATP [cytoplasm] + D-Mannitol [extracellular] => D-Mannitol [cytoplasm] + H+ [cytoplasm] + Phosphate [cytoplasm] + ADP [cytoplasm]
   Genes: SCO1899 and SCO1900 and SCO1898 and SCO4240

87. Orotate transport via proton symport (2 H) (OROTt2_2)
   Orotate [extracellular] + 2 H+ [extracellular] => Orotate [cytoplasm] + 2 H+ [cytoplasm]
   Genes: SCO5436

88. phenylacetaldehyde reversible transport via proton symport (PACALDt2r)
   Phenylacetaldehyde [extracellular] + H+ [extracellular] <=> H+ [cytoplasm] + Phenylacetaldehyde [cytoplasm]

89. L-phenylalanine reversible transport via proton symport (PHEt2r)
   L-Phenylalanine [extracellular] + H+ [extracellular] <=> L-Phenylalanine [cytoplasm] + H+ [cytoplasm]
   Genes: SCO2914

90. Na+/Propionate symporter (PPAt4)
   Sodium [extracellular] + Propionate (n-C3:0) [extracellular] => Propionate (n-C3:0) [cytoplasm] + Sodium [cytoplasm]
   Genes: SCO5229

91. propanoate transport via proton symport (PPAt6)
   H+ [extracellular] + Propionate (n-C3:0) [extracellular] <=> Propionate (n-C3:0) [cytoplasm] + H+ [cytoplasm]

92. L-proline transport via ABC system (PROabc)
   H2O [cytoplasm] + L-Proline [extracellular] + ATP [cytoplasm] => H+ [cytoplasm] + L-Proline [cytoplasm] + Phosphate [cytoplasm] + ADP [cytoplasm]
   Genes: (SCO4830 and SCO4831 and SCO4832) or (SCO1621 and SCO1620)

93. putrescine transport via ABC system (PTRCabc), EC 3.6.3.31
   ATP [cytoplasm] + H2O [cytoplasm] + Putrescine [extracellular] => Phosphate [cytoplasm] + H+ [cytoplasm] + ADP [cytoplasm] + Putrescine [cytoplasm]
   Genes: SCO5668 and SCO5669 and SCO5670 and SCO5658 and SCO5667

94. pyridoxamine import (PYDAMt)
   Pyridoxamine [extracellular] => Pyridoxamine [cytoplasm]

95. pyridoxine import (PYDXNt)
   Pyridoxine [extracellular] => Pyridoxine [cytoplasm]

96. pyridoxal import (PYDXt)
   Pyridoxal [extracellular] => Pyridoxal [cytoplasm]

97. raffinose transport in via symport (RAFFINt2)
   Raffinose [extracellular] + H+ [extracellular] => H+ [cytoplasm] + Raffinose [cytoplasm]

98. D-ribose transport via ABC system (RIBabc), EC 3.6.3.17
   H2O [cytoplasm] + ATP [cytoplasm] + D-Ribose [extracellular] => H+ [cytoplasm] + Phosphate [cytoplasm] + D-Ribose [cytoplasm] + ADP [cytoplasm]
   Genes: (SCO2746 and SCO2747 and SCO2749) or (SCO6259 and SCO6258 and SCO6257)

99. L-rhamnose transport via ABC system (RMNabc)
   L-Rhamnose [extracellular] + ATP [cytoplasm] + H2O [cytoplasm] => Phosphate [cytoplasm] + H+ [cytoplasm] + L-Rhamnose [cytoplasm] + ADP [cytoplasm]
   Genes: SCO0809 and SCO0810 and SCO0808 and SCO0811

100. salicin transport via PEP:Pyr PTS (SALCpts)
   Salicin [extracellular] + Phosphoenolpyruvate [cytoplasm] => Pyruvate [cytoplasm] + Salicin 6-phosphate [cytoplasm]

101. D-sorbitol transport via ABC system (SBTabc)
   D-Sorbitol [extracellular] + ATP [cytoplasm] + H2O [cytoplasm] => Phosphate [cytoplasm] + H+ [cytoplasm] + ADP [cytoplasm] + D-Sorbitol [cytoplasm]
   Genes: SCO1899 and SCO1900 and SCO1898 and SCO4240

102. L-serine reversible transport via proton symport (SERt2r)
   L-Serine [extracellular] + H+ [extracellular] <=> H+ [cytoplasm] + L-Serine [cytoplasm]

103. shikimate transport in via proton symport (SKMt2)
   Shikimate [extracellular] + H+ [extracellular] => H+ [cytoplasm] + Shikimate [cytoplasm]
   Genes: SCO1010

104. spermidine transport via ABC system (SPMDabc), EC 3.6.3.31
   H2O [cytoplasm] + ATP [cytoplasm] + Spermidine [extracellular] => H+ [cytoplasm] + Spermidine [cytoplasm] + Phosphate [cytoplasm] + ADP [cytoplasm]
   Genes: SCO5668 and SCO5669 and SCO5670 and SCO5658 and SCO5667

105. D-tartrate transport via proton symport (3 H) (TARTt2_3)
   D-tartrate [extracellular] + 3 H+ [extracellular] => D-tartrate [cytoplasm] + 3 H+ [cytoplasm]

106. tartrate/succinate antiporter (TARTRt7)
   D-tartrate [extracellular] + Succinate [cytoplasm] <=> D-tartrate [cytoplasm] + Succinate [extracellular]

107. taurine transport via ABC system (TAURabc), EC 3.6.3.36
   Taurine [extracellular] + H2O [cytoplasm] + ATP [cytoplasm] => ADP [cytoplasm] + Phosphate [cytoplasm] + H+ [cytoplasm] + Taurine [cytoplasm]
   Genes: SCO7544 and SCO7545 and SCO7546

108. thiamine transport via ABC system (THMabc)
   Thiamin [extracellular] + ATP [cytoplasm] + H2O [cytoplasm] => Phosphate [cytoplasm] + Thiamin [cytoplasm] + H+ [cytoplasm] + ADP [cytoplasm]
   Genes: SCO5648 and SCO5647 and SCO5646

109. thymidine transport in via proton symport, reversible (THMDt2)
   Thymidine [extracellular] + H+ [extracellular] <=> Thymidine [cytoplasm] + H+ [cytoplasm]

110. L-threonine efflux transport via proton antiport (THRt2)
   L-Threonine [cytoplasm] + H+ [extracellular] => H+ [cytoplasm] + L-Threonine [extracellular]
   Genes: SCO4374 or SCO3362

111. trehalose transport via ABC system (TREabc)
   H2O [cytoplasm] + ATP [cytoplasm] + Trehalose [extracellular] => Trehalose [cytoplasm] + H+ [cytoplasm] + Phosphate [cytoplasm] + ADP [cytoplasm]
   Genes: (SCO1886 and SCO1887 and SCO1882) or (SCO6602 and SCO6603 and SCO6601)

112. L-tryptophan reversible transport via proton symport (TRPt2r)
   L-Tryptophan [extracellular] + H+ [extracellular] <=> L-Tryptophan [cytoplasm] + H+ [cytoplasm]
   Genes: SCO2914

113. L-tyrosine reversible transport via proton symport (TYRt2r)
   H+ [extracellular] + L-Tyrosine [extracellular] <=> L-Tyrosine [cytoplasm] + H+ [cytoplasm]
   Genes: SCO2914

114. uracil transport in via proton symport, reversible (URAt2)
   Uracil [extracellular] + H+ [extracellular] <=> H+ [cytoplasm] + Uracil [cytoplasm]
   Genes: SCO1450

115. L-valine transport via ABC system (VALabc)
   H2O [cytoplasm] + L-Valine [extracellular] + ATP [cytoplasm] => H+ [cytoplasm] + Phosphate [cytoplasm] + L-Valine [cytoplasm] + ADP [cytoplasm]
   Genes: (SCO0709 and SCO0710 and SCO0707 and SCO0708 and SCO0706) or (SCO2011 and SCO2012 and SCO2009 and SCO2010 and SCO2008) or (SCO7181 and SCO7182 and SCO7183 and SCO7184 and SCO7185)

116. L-valine transport via proton symport (VALt2r)
   L-Valine [extracellular] + H+ [extracellular] <=> H+ [cytoplasm] + L-Valine [cytoplasm]

117. Vanillate/proton symport transport (VANK)
   H+ [extracellular] + Vanillate [extracellular] <=> Vanillate [cytoplasm] + H+ [cytoplasm]

118. xanthine transport in via proton symport (XANt2)
   H+ [extracellular] + Xanthine [extracellular] => Xanthine [cytoplasm] + H+ [cytoplasm]
   Genes: SCO6212 or SCO6214

119. D-xylose transport via ABC system (XYLabc)
   H2O [cytoplasm] + ATP [cytoplasm] + D-Xylose [extracellular] => H+ [cytoplasm] + D-Xylose [cytoplasm] + Phosphate [cytoplasm] + ADP [cytoplasm]
   Genes: SCO6010 and SCO6011 and SCO6009

120. CDA efflux via diffusion (CDAti)
   calcium-dependent antibiotics 2b [cytoplasm] => calcium-dependent antibiotics 2b [extracellular]

121. citrulline transport via facilitated diffusion (CITRLt)
   L-Citrulline [cytoplasm] <=> citrulline [extracellular]

122. 2,6-diaminopimelic acid transport via ABC system (DAPLLabc)
   H2O [cytoplasm] + ATP [cytoplasm] + L,L-diaminopimelate [extracellular] => LL-2,6-Diaminoheptanedioate [cytoplasm] + Phosphate [cytoplasm] + H+ [cytoplasm] + ADP [cytoplasm]

123. D-arabinose transport via ABC system (DARBabc)
   H2O [cytoplasm] + ATP [cytoplasm] + DARABINOSE [extracellular] => DARABINOSE [cytoplasm] + H+ [cytoplasm] + Phosphate [cytoplasm] + ADP [cytoplasm]

124. D-glycerate transport via sodium symport (GLYCAt3)
   (R)-Glycerate [extracellular] + Sodium [extracellular] => (R)-Glycerate [cytoplasm] + Sodium [cytoplasm]
   Genes: SCO2144

125. D-lyxose transport via ABC system (LYXDabc)
   H2O [cytoplasm] + ATP [cytoplasm] + D-Lyxose [extracellular] => H+ [cytoplasm] + Phosphate [cytoplasm] + D-Lyxose [cytoplasm] + ADP [cytoplasm]

126. D-serine transport via proton symport (DSERt2)
   D-serine [extracellular] + H+ [extracellular] <=> H+ [cytoplasm] + D-serine [cytoplasm]

127. galactose transport via ABC system (GALabc), EC 3.6.3.17
   ATP [cytoplasm] + H2O [cytoplasm] + D-Galactose [extracellular] => Phosphate [cytoplasm] + H+ [cytoplasm] + ADP [cytoplasm] + D-Galactose [cytoplasm]

128. D-galactose transport in via proton symport (GALt2)
   D-Galactose [extracellular] + H+ [extracellular] => H+ [cytoplasm] + D-Galactose [cytoplasm]

129. D-glucosamine transport via PEP:PTS (GAMpts)
   Phosphoenolpyruvate [cytoplasm] + D-glucosamine [extracellular] => Pyruvate [cytoplasm] + D-Glucosamine 6-phosphate [cytoplasm]
   Genes: SCO0434 and SCO1390 and SCO2906 and SCO2907 and SCO3196

130. glucose transport via PEP:PTS (GLCpts)
   Phosphoenolpyruvate [cytoplasm] + D-Glucose [extracellular] => Pyruvate [cytoplasm] + D-Glucose 6-phosphate [cytoplasm]
   Genes: SCO0434 and SCO1390 and SCO2906 and SCO2907 and SCO3196

131. Glutamate transport via sodium symport (GLUt4)
   L-Glutamate [extracellular] + Sodium [extracellular] => L-Glutamate [cytoplasm] + Sodium [cytoplasm]

132. L-histidine transport via ABC system (HISabc), EC 3.6.3.21
   L-Histidine [extracellular] + H2O [cytoplasm] + ATP [cytoplasm] => Phosphate [cytoplasm] + H+ [cytoplasm] + ADP [cytoplasm] + L-Histidine [cytoplasm]

133. 2-(Hydroxymethyl)phenol transport via diffusion (4A5HMPt)
   hydroxymethylpyrimidine [extracellular] <=> 4-Amino-5-hydroxymethyl-2-methylpyrimidine [cytoplasm]

134. 2-(hydroxymethyl)phenol transport in/out via proton symport (2HXMPt6)
   H+ [extracellular] + 2-(Hydroxymethyl)phenol [extracellular] <=> H+ [cytoplasm] + 2-(Hydroxymethyl)phenol [cytoplasm]

135. D-mannose transport via PEP:PTS (MANpts)
   D-Mannose [extracellular] + Phosphoenolpyruvate [cytoplasm] => D-Mannose 6-phosphate [cytoplasm] + Pyruvate [cytoplasm]
   Genes: SCO0434 and SCO1390 and SCO2906 and SCO2907 and SCO3196

136. D-mannitol transport via PEP:PTS (MNLpts)
   Phosphoenolpyruvate [cytoplasm] + D-Mannitol [extracellular] => Pyruvate [cytoplasm] + D-Mannitol 1-phosphate [cytoplasm]
   Genes: SCO0434 and SCO1390 and SCO2906 and SCO2907 and SCO3196

137. Maltose transport via PEP:PTS (MALTpts)
   Maltose [extracellular] + Phosphoenolpyruvate [cytoplasm] => Pyruvate [cytoplasm] + Maltose 6'-phosphate [cytoplasm]
   Genes: SCO0434 and SCO1390 and SCO2906 and SCO2907 and SCO3196

138. phenylacetic acid transport via facilitated diffusion (PACt)
   Phenylacetic acid [cytoplasm] => phenylacetate [extracellular]

139. succinate efflux via proton symport (SUCCt2b)
   H+ [cytoplasm] + Succinate [cytoplasm] => Succinate [extracellular] + H+ [extracellular]

140. THYMINE transport via ABC system (THYMabc)
   H2O [cytoplasm] + Thymine [extracellular] + ATP [cytoplasm] => H+ [cytoplasm] + Phosphate [cytoplasm] + ADP [cytoplasm] + Thymine [cytoplasm]

141. trehalose transport via PEP:PTS (TREpts), EC 2.7.1.69
   Trehalose [extracellular] + Phosphoenolpyruvate [cytoplasm] => Pyruvate [cytoplasm] + alpha,alpha'-Trehalose 6-phosphate [cytoplasm]
   Genes: SCO0434 and SCO1390 and SCO2906 and SCO2907 and SCO3196

142. undecylprodigiosin transport (REDt)
   undecylprodigiosin [cytoplasm] => undecylprodigiosin [extracellular]

143. D-xylose transport via proton symport (XYLt2)
   H+ [extracellular] + D-Xylose [extracellular] => H+ [cytoplasm] + D-Xylose [cytoplasm]

144. cobalt transport in via permease (no H+) (COBALT2t)
   Co2+ [extracellular] => Co2+ [cytoplasm]
   Genes: SCO1667 or SCO5157

145. cobalt (Co+2) transport out via proton antiport (COBALT2t3)
   Co2+ [cytoplasm] + H+ [extracellular] => Co2+ [extracellular] + H+ [cytoplasm]
   Genes: SCO0776 or SCO1310 or SCO2772 or SCO6751

146. iron (II) transport in via proton symport (FE2t2)
   Fe2+ [extracellular] + H+ [extracellular] => Fe2+ [cytoplasm] + H+ [cytoplasm]
   Genes: SCO4993

147. iron (Fe+2) transport out via proton antiport (FE2t3)
   Fe2+ [cytoplasm] + H+ [extracellular] => Fe2+ [extracellular] + H+ [cytoplasm]
   Genes: SCO0776 or SCO1310 or SCO2772 or SCO6751

148. manganese (Mn+2) transport out via proton antiport (MN2t3)
   H+ [extracellular] + Mn2+ [cytoplasm] => Mn2+ [extracellular] + H+ [cytoplasm]
   Genes: SCO0776 or SCO1310 or SCO2772 or SCO6751

149. manganese (Mn+2) transport in via proton symport (MNt2)
   Mn2+ [extracellular] + H+ [extracellular] => H+ [cytoplasm] + Mn2+ [cytoplasm]
   Genes: SCO4993

150. nickel (+2) transport in via permease (no H+) (NI2t)
   nickel [extracellular] => nickel [cytoplasm]
   Genes: SCO1667 or SCO5157

151. nickle (Ni+2) transport out via proton antiport (NI2t3)
   nickel [cytoplasm] + H+ [extracellular] => H+ [cytoplasm] + nickel [extracellular]
   Genes: SCO0776 or SCO1310 or SCO2772 or SCO6751

152. nickel transport via ABC system (uptake) (Niabc)
   H2O [cytoplasm] + nickel [extracellular] + ATP [cytoplasm] => H+ [cytoplasm] + nickel [cytoplasm] + Phosphate [cytoplasm] + ADP [cytoplasm]
   Genes: (SCO6454 and SCO6452 and SCO6453 and SCO6451) or SCO2499

153. nitrite transport in via proton symport, reversible (NO2t2r)
   Nitrite [extracellular] + H+ [extracellular] <=> H+ [cytoplasm] + Nitrite [cytoplasm]
   Genes: SCO2959 or SCO0213

154. nitrate transport in via nitrite antiport (NO3t7)
   Nitrite [cytoplasm] + Nitrate [extracellular] => Nitrate [cytoplasm] + Nitrite [extracellular]
   Genes: SCO2959 or SCO0213

155. zinc (Zn+2) transport out via proton antiport (ZN2t3)
   H+ [extracellular] + Zinc [cytoplasm] => H+ [cytoplasm] + Zinc [extracellular]
   Genes: SCO0776 or SCO1310 or SCO2772 or SCO6751

156. zinc (Zn+2) transport via ABC system (ZNabc), EC 3.6.3.5
   H2O [cytoplasm] + ATP [cytoplasm] + Zinc [extracellular] => H+ [cytoplasm] + Phosphate [cytoplasm] + ADP [cytoplasm] + Zinc [cytoplasm]
   Genes: (SCO0476 and SCO0475 and SCO0473) or (SCO2506 and SCO2507 and SCO2505)

157. cytochrome bc1c complex (reductase, menaquinol: 2 protons) (CYO2a)
   2 Ferricytochrome c [cytoplasm] + 6 H+ [cytoplasm] + Menaquinol 9 [cytoplasm] => Menaquinone 9 [cytoplasm] + 6 H+ [extracellular] + 2 Ferrocytochrome c [cytoplasm]
   Genes: SCO2150 and SCO2149 and (SCO7236 or SCO2148 or SCO7120)

158. NADH dehydrogenase (menaquinone-9 & 3 protons) (NADH17b)
   Menaquinone 9 [cytoplasm] + 4 H+ [cytoplasm] + Nicotinamide adenine dinucleotide - reduced [cytoplasm] => Nicotinamide adenine dinucleotide [cytoplasm] + Menaquinol 9 [cytoplasm] + 3 H+ [extracellular]
   Genes: (SCO4562 or SCO4599) and (SCO4563 or SCO4600) and SCO4564 and (SCO3392 or SCO4565) and SCO4566 and (SCO4567 or SCO6560) and SCO4568 and (SCO4569 or SCO4602) and (SCO4570 or SCO4603) and (SCO4571 or SCO4604) and (SCO4572 or SCO4605) and (SCO4573 or SCO4606 or SCO6954) and (SCO4574 or SCO4607) and (SCO4575 or SCO4608)

159. cytochrome oxidase bd (menaquinol-9: 2 protons) (CYTBD2)
   0.5 O2 [cytoplasm] + 2 H+ [cytoplasm] + Menaquinol 9 [cytoplasm] => H2O [cytoplasm] + Menaquinone 9 [cytoplasm] + 2 H+ [extracellular]
   Genes: SCO3945 and SCO3946

160. Arginine/agmatine antiport (ARGAGMt7)
   Agmatine [cytoplasm] + L-Arginine [extracellular] <=> L-Arginine [cytoplasm] + Agmatine [extracellular]
   Genes: SCO6528

161. L-arginine transport out via proton antiport (ARGt3)
   H+ [extracellular] + L-Arginine [cytoplasm] => H+ [cytoplasm] + L-Arginine [extracellular]
   Genes: SCO7308

162. L-cysteine uptake via ABC system (CYSabc), EC 3.6.3.21
   H2O [cytoplasm] + ATP [cytoplasm] + L-Cysteine [extracellular] => H+ [cytoplasm] + Phosphate [cytoplasm] + L-Cysteine [cytoplasm] + ADP [cytoplasm]
   Genes: SCO3947

163. L-cysteine export via ABC system (CYSabc2)
   H2O [cytoplasm] + ATP [cytoplasm] + L-Cysteine [cytoplasm] => H+ [cytoplasm] + L-Cysteine [extracellular] + Phosphate [cytoplasm] + ADP [cytoplasm]
   Genes: SCO3947

164. L-cysteine export via facilitated transport (CYSt)
   L-Cysteine [cytoplasm] => L-Cysteine [extracellular]
   Genes: SCO2756

Genes: SCO3409, SCO3547, SCO1962, SCO6460, SCO0776, SCO1310, SCO2772, SCO6751, SCO5964, SCO6320, SCO1667, SCO5157, SCO0495, SCO0496, SCO0497, SCO0494, SCO7398, SCO7399, SCO7400, SCO0996, SCO0997, SCO0998, SCO2272, SCO2273, SCO2274, SCO7216, SCO7217, SCO7218, SCO0491, SCO0493, SCO1046, SCO2731, SCO4993, SCO5923, SCO5924, SCO5925, SCO2780, SCO3716, SCO3717, SCO3718, SCO2499, SCO3706, SCO3705, SCO3704, SCO0015, SCO0285, SCO3564, SCO7832, SCO6454, SCO6452, SCO6453, SCO6451, SCO2959, SCO0213, SCO4139, SCO4140, SCO4141, SCO4142, SCO2428, SCO6814, SCO6815, SCO6816, SCO3276, SCO0476, SCO0475, SCO0473, SCO2506, SCO2507, SCO2505, SCO2150, SCO2149, SCO7236, SCO2148, SCO7120, SCO3945, SCO3946, SCO4562, SCO4599, SCO4563, SCO4600, SCO4564, SCO3392, SCO4565, SCO4566, SCO4567, SCO6560, SCO4568, SCO4569, SCO4602, SCO4570, SCO4603, SCO4571, SCO4604, SCO4572, SCO4605, SCO4573, SCO4606, SCO6954, SCO4574, SCO4607, SCO4575, SCO4608, SCO2229, SCO2230, SCO2231, SCO4240, SCO1680, SCO4991, SCO1899, SCO1900, SCO1898, SCO2905, SCO2906, SCO2907, SCO1391, SCO5841, SCO2756, SCO1822, SCO5083, SCO5084, SCO0709, SCO0710, SCO0707, SCO0708, SCO0706, SCO2011, SCO2012, SCO2009, SCO2010, SCO2008, SCO7181, SCO7182, SCO7183, SCO7184, SCO7185, SCO6567, SCO6568, SCO6569, SCO6528, SCO7308, SCO6734, SCO7367, SCO3577, SCO3578, SCO5777, SCO5774, SCO5775, SCO5776, SCO4498, SCO2914, SCO3223, SCO3224, SCO3235, SCO2796, SCO2797, SCO2795, SCO7556, SCO7557, SCO7555, SCO2931, SCO2930, SCO2932, SCO2933, SCO6062, SCO6063, SCO6064, SCO6065, SCO0572, SCO5524, SCO5579, SCO3947, SCO3196, SCO0313, SCO5258, SCO5259, SCO5260, SCO1225, SCO2336, SCO7395, SCO2541, SCO4374, SCO3362, SCO3139, SCO3064, SCO7409, SCO7410, SCO7408, SCO1559, SCO1558, SCO1557, SCO5436, SCO5229, SCO4830, SCO4831, SCO4832, SCO1621, SCO1620, SCO5668, SCO5669, SCO5670, SCO5658, SCO5667, SCO2746, SCO2747, SCO2749, SCO6259, SCO6258, SCO6257, SCO0809, SCO0810, SCO0808, SCO0811, SCO1010, SCO7544, SCO7545, SCO7546, SCO5648, SCO5647, SCO5646, SCO1886, SCO1887, SCO1882, SCO6602, SCO6603, SCO6601, SCO1450, SCO6212, SCO6214, SCO6010, SCO6011, SCO6009, SCO2144, SCO0434, SCO1390